CA2 (SystemsBioinformatics/pub-data): Citric Acid Cycle
Organism: Pseudomonas putida KT2440
12 reactions and 22 genes.
The model file names no subsystems; reactions are grouped by the subsystem or pathway that their identifiers have in BiGG, VMH, KEGG or MetaCyc, so a group may be only a fragment of its pathway.

1. Oxoglutarate dehydrogenase (dihydrolipoamide S-succinyltransferase) (R_AKGDb), EC 2.3.1.61
   CoA + S Succinyldihydrolipoamide -> Succinyl-CoA + Dihydrolipoamide  (cytosol)
   Genes: PP_4188
   Note: MetaNetX (MNX) Equation: MNXR68327

2. Succinyl-CoA synthetase (ADP-forming) (R_SUCOAS), EC 6.2.1.5
   ATP + CoA + Succinate <-> ADP + Phosphate + Succinyl-CoA  (cytosol)
   Genes: PP_4185 and PP_4186
   Note: BioCyc: META:SUCCCOASYN-RXN
BioPath Reaction: RXN00971
MetaNetX (MNX) Equation: MNXR4958
KEGG Reaction: R00405
RHEA: 17661;17662;17663;17664
UniPathway Reaction: UCR00405;UER00999

3. Succinate dehydrogenase (R_SUCD1), EC 1.3.5.1
   Succinate + FAD <-> FADH2 + Fumarate  (cytosol)
   Genes: PP_4190 and PP_4191 and PP_4192 and PP_4193
   Note: RHEA: 30343;30344;30345;30346
MetaNetX (MNX) Equation: MNXR82874
KEGG Reaction: R00408

4. Fumarase (R_FUM), EC 4.2.1.2
   H2O + Fumarate <-> L-Malate  (cytosol)
   Genes: PP_0897 or PP_0944 or PP_1755
   Note: BioCyc: META:FUMHYDR-RXN
BioPath Reaction: RXN00540
MetaNetX (MNX) Equation: MNXR2338
KEGG Reaction: R01082
RHEA: 12460;12461;12462;12463
UniPathway Reaction: UCR01082;UER01007

5. Malate dehydrogenase (R_MDH), EC 1.1.1.37
   NAD+ + L-Malate <-> H+ + NADH + Oxaloacetate  (cytosol)
   Genes: PP_0654 or PP_2835
   Note: BioCyc: META:MALATE-DEH-RXN
BioPath Reaction: RXN00015
MetaNetX (MNX) Equation: MNXR3464
KEGG Reaction: R00342
RHEA: 21432;21433;21434;21435
UniPathway Reaction: UCR00342;UER00721

6. Citrate synthase (R_CS), EC 2.3.3.3
   H2O + Acetyl-CoA + Oxaloacetate -> H+ + CoA + Citrate  (cytosol)
   Genes: PP_4194
   Note: BioCyc: META:CITSYN-RXN;META:RXN-14905
BioPath Reaction: RXN00484
MetaNetX (MNX) Equation: MNXR1298
KEGG Reaction: R00351
RHEA: 16845;16846;16847;16848
UniPathway Reaction: UCR00351;UER00717

7. Aconitase (R_ACONT), EC 4.2.1.3
   Citrate <-> Isocitrate  (cytosol)
   Genes: PP_2112 or PP_2339
   Note: MetaNetX (MNX) Equation: MNXR30608
KEGG Reaction: R01324
RHEA: 10336;10337;10338;10339
UniPathway Reaction: UER00718

8. Aconitase (half-reaction B, Isocitrate hydro-lyase) (R_ACONTb), EC 4.2.1.3
   H2O + Cis-Aconitate <-> Isocitrate  (cytosol)
   Genes: PP_2112 or PP_2339
   Note: RHEA: 22144;22145;22146;22147
KEGG Reaction: R01900
UniPathway Reaction: UCR01900
MetaNetX (MNX) Equation: MNXR30609

9. Isocitrate dehydrogenase (NADP) (R_ICDHyr), EC 1.1.1.42
   NADP+ + Isocitrate <-> NADPH + 2-Oxoglutarate + CO2  (cytosol)
   Genes: PP_4011 or PP_4012
   Note: MetaNetX (MNX) Equation: MNXR31729
KEGG Reaction: R00267
RHEA: 19629;19630;19631;19632
UniPathway Reaction: UCR00267;UER00995

10. 2-Oxogluterate dehydrogenase (R_AKGDH), EC 2.3.1.61
   NAD+ + CoA + 2-Oxoglutarate -> NADH + CO2 + Succinyl-CoA  (cytosol)
   Genes: PP_4187 and PP_4188 and PP_4189
   Note: BioCyc: META:2OXOGLUTARATEDEH-RXN
MetaNetX (MNX) Equation: MNXR595
KEGG Reaction: R08549
RHEA: 27786;27787;27788;27789
UniPathway Reaction: UCR08549;UER00997

11. Aconitase (half-reaction A, Citrate hydro-lyase) (R_ACONTa), EC 4.2.1.3
   Citrate <-> H2O + Cis-Aconitate  (cytosol)
   Genes: PP_2112 or PP_2339
   Note: BioCyc: META:ACONITATEDEHYDR-RXN
BioPath Reaction: RXN00006
MetaNetX (MNX) Equation: MNXR443
KEGG Reaction: R01325
RHEA: 10228;10229;10230;10231
UniPathway Reaction: UCR01325

12. Malate dehydrogenase (ubiquinone 8 as acceptor) (R_MDH2)
   L-Malate + Ubiquinone-8 -> Oxaloacetate + Ubiquinol-8  (cytosol)
   Genes: PP_0751 or PP_1251 or PP_2925
   Note: RHEA: 29083;29084;29085;29086
MetaNetX (MNX) Equation: MNXR69427